C_beijerinckii_13821 (DriesClose/Validation-PaRMMoSaHN): purine ribonucleosides degradation
Organism: an organism or community that the file does not name
16 reactions and 7 genes.

1. Adenosine aminohydrolase (rxn01137_c0), EC 3.5.4.4
   H2O + H+ + Adenosine → NH3 + Inosine  (cytosol)
   Genes: EGBHEG_19285

2. inosine:phosphate alpha-D-ribosyltransferase (rxn01358_c0), EC 2.4.2.1
   Phosphate + Inosine ⇌ Ribose 1-phosphate + HYXN  (cytosol)
   Genes: EGBHEG_00205 or EGBHEG_10585 or EGBHEG_10700 or EGBHEG_16100

3. Deoxyinosine:orthophosphate ribosyltransferase (rxn01985_c0), EC 2.4.2.1
   Phosphate + Deoxyinosine ⇌ HYXN + deoxyribose-1-phosphate  (cytosol)
   Genes: EGBHEG_00205 or EGBHEG_10585 or EGBHEG_10700 or EGBHEG_16100

4. Deoxyguanosine:orthophosphate ribosyltransferase (rxn01446_c0), EC 2.4.2.1
   Phosphate + Deoxyguanosine ⇌ Guanine + deoxyribose-1-phosphate  (cytosol)
   Genes: EGBHEG_00205 or EGBHEG_10585 or EGBHEG_10700 or EGBHEG_16100

5. guanosine:phosphate alpha-D-ribosyltransferase (rxn01548_c0), EC 2.4.2.1
   Phosphate + Guanosine ⇌ Ribose 1-phosphate + Guanine  (cytosol)
   Genes: EGBHEG_00205 or EGBHEG_10585 or EGBHEG_10700 or EGBHEG_16100

6. D-Ribose 1,5-phosphomutase (rxn00778_c0), EC 5.4.2.7, 2.7.5.6
   Ribose 1-phosphate ⇌ ribose-5-phosphate  (cytosol)
   Genes: EGBHEG_16090 or EGBHEG_18405

7. Adenosine:phosphate alpha-D-ribosyltransferase (rxn01138_c0), EC 2.4.2.1
   Phosphate + Adenosine ⇌ Adenine + Ribose 1-phosphate  (cytosol)
   Genes: EGBHEG_00205 or EGBHEG_10585 or EGBHEG_10700 or EGBHEG_16100

8. Deoxyadenosine:orthophosphate ribosyltransferase (rxn01859_c0), EC 2.4.2.1
   Phosphate + Deoxyadenosine ⇌ Adenine + deoxyribose-1-phosphate  (cytosol)
   Genes: EGBHEG_00205 or EGBHEG_10585 or EGBHEG_10700 or EGBHEG_16100

9. deoxyuridine:orthophosphate 2-deoxy-D-ribosyltransferase (rxn01799_c0), EC 2.4.2.1
   Phosphate + Deoxyuridine ⇌ Uracil + deoxyribose-1-phosphate  (cytosol)
   Genes: EGBHEG_00205 or EGBHEG_10585 or EGBHEG_10700 or EGBHEG_16100

10. 2-Deoxy-D-ribose 1-phosphate 1,5-phosphomutase (rxn01986_c0), EC 5.4.2.7, 2.7.5.6
   deoxyribose-1-phosphate ⇌ deoxyribose-5-phosphate  (cytosol)
   Genes: EGBHEG_16090

11. purine-nucleoside:phosphate ribosyltransferase (rxn01684_c0), EC 2.4.2.1
   Phosphate + Nebularine ⇌ Ribose 1-phosphate + Purine  (cytosol)
   Genes: EGBHEG_00205 or EGBHEG_10585 or EGBHEG_10700 or EGBHEG_16100

12. D-Ribose 1,5-phosphomutase (rxn15115_c0), EC 5.4.2.7, 2.7.5.6
   Ribose 1-phosphate ⇌ alpha-D-Ribose 5-phosphate  (cytosol)
   Genes: EGBHEG_16090 or EGBHEG_18405

13. N-Ribosylnicotinamide:orthophosphate ribosyltransferase (rxn01646_c0), EC 2.4.2.1
   Phosphate + N-Ribosylnicotinamide → H+ + Nicotinamide + Ribose 1-phosphate  (cytosol)
   Genes: EGBHEG_00205 or EGBHEG_10585 or EGBHEG_10700 or EGBHEG_16100

14. Nicotinate D-ribonucleoside:orthophosphate ribosyltransferase (rxn01647_c0), EC 2.4.2.1
   Phosphate + Nicotinate D-ribonucleoside → H+ + Ribose 1-phosphate + Niacin  (cytosol)
   Genes: EGBHEG_00205 or EGBHEG_10585 or EGBHEG_10700 or EGBHEG_16100

15. Xanthosine:orthophosphate ribosyltransferase (rxn01649_c0), EC 2.4.2.1
   Phosphate + Xanthosine → Ribose 1-phosphate + XAN  (cytosol)
   Genes: EGBHEG_00205 or EGBHEG_10585 or EGBHEG_10700 or EGBHEG_16100

16. Deoxyadenosine aminohydrolase (rxn01858_c0), EC 3.5.4.4
   H2O + H+ + Deoxyadenosine → NH3 + Deoxyinosine  (cytosol)
   Genes: EGBHEG_19285